Stanieria-Cyanosphaera (paromita98/RECONSTRUCTION-OF-GENOME-SCALE-METABOLIC-MODEL): 4-coumarate degradation (aerobic)
Organism: Stanieria cyanosphaera
9 reactions and 6 genes.

1. 4-hydroxybenzoate,NADPH:oxygen oxidoreductase (3-hydroxylating) (rxn00962_c0), EC 1.14.13.2
   H+ + O2 + NADPH + 4-Hydroxybenzoate => H2O + NADP + Protocatechuate  (cytosol)
   Genes: NC_019748_1_1973224_1971893 or NC_019748_1_4102347_4101025 or NC_019748_1_519706_520959

2. Vanillin: NAD oxidoreductase (34dhbald) (rxn12681_c0), EC 1.2.1.67
   H2O + NAD + Protocatechualdehyde <=> H+ + NADH + Protocatechuate  (cytosol)
   Genes: NC_019748_1_2866411_2867820

3. 4-Coumarate:CoA ligase (AMP-forming) (rxn01182_c0), EC 6.2.1.12
   ATP + CoA + 4-Coumarate => PPi + H+ + AMP + 4-Coumaroyl-CoA  (cytosol)
   Genes: NC_019748_1_2945471_2947585

4. Caffeate:CoA ligase (AMP-forming) (rxn01427_c0), EC 6.2.1.12
   ATP + CoA + Caffeate => PPi + H+ + AMP + Caffeoyl-CoA  (cytosol)
   Genes: NC_019748_1_2945471_2947585

5. Ferulate:CoA ligase (AMP-forming) (rxn01571_c0), EC 6.2.1.34
   ATP + CoA + Ferulate => PPi + H+ + AMP + Feruloyl-CoA  (cytosol)
   Genes: NC_019748_1_245794_247245 or NC_019748_1_2945471_2947585

6. Sinapate:CoA ligase (AMP-forming) (rxn01590_c0), EC 6.2.1.12
   ATP + CoA + Sinapate => PPi + H+ + AMP + Sinapoyl-CoA  (cytosol)
   Genes: NC_019748_1_2945471_2947585

7. trans-Cinnamate:CoA ligase (AMP-forming) (rxn01613_c0), EC 6.2.1.12
   ATP + CoA + (E)-Cinnamate => PPi + H+ + AMP + Cinnamoyl-CoA  (cytosol)
   Genes: NC_019748_1_2945471_2947585

8. vanillin:NAD oxidoreductase (rxn03969_c0), EC 1.2.1.67
   H2O + NAD + Vanillin => 2 H+ + NADH + Vanillate  (cytosol)
   Genes: NC_019748_1_2866411_2867820

9. 4-coumarate:CoA ligase (AMP-forming) (rxn04437_c0), EC 6.2.1.12
   ATP + CoA + 5-Hydroxyferulate => PPi + AMP + 5-Hydroxyferuloyl-CoA  (cytosol)
   Genes: NC_019748_1_2945471_2947585